Model Exported from COBRA Toolbox (Rimmi-K/chkn26): genome-scale metabolic model of an organism or community that the file does not name
File iES1300.xml in the GitHub repository Rimmi-K/chkn26.

The model has 2427 reactions, 2569 metabolites and 1299 genes. Metabolites by compartment: cytosol 752, unknownCompartment5 399, unknownCompartment2 328, unknownCompartment8 282, unknownCompartment3 206, unknownCompartment6 165, unknownCompartment4 159, unknownCompartment9 138, unknownCompartment10 114, unknownCompartment7 26.

Subsystems (reactions, genes):
- Transport, extracellular: 274, 157
- Extracellular exchange: 208, 0
- Nucleotide interconversion: 109, 95
- Fatty acid oxidation: 105, 46
- N-glycan synthesis: 104, 38
- Keratan sulfate degradation: 75, 14
- Transport, mitochondrial: 65, 22
- Sphingolipid metabolism: 62, 35
- Glycerophospholipid metabolism: 60, 75
- Keratan sulfate synthesis: 59, 12
- Tyrosine metabolism: 46, 27
- Arginine and Proline Metabolism: 44, 29
- Bile acid synthesis: 42, 16
- Inositol phosphate metabolism: 42, 60
- Fatty acid synthesis: 40, 6
- Phosphatidylinositol phosphate metabolism: 40, 22
- Tryptophan metabolism: 38, 33
- Folate metabolism: 38, 11
- Starch and sucrose metabolism: 34, 18
- Valine, leucine, and isoleucine metabolism: 31, 33
- Steroid metabolism: 30, 20
- Glycolysis/gluconeogenesis: 28, 46
- Urea cycle: 28, 19
- Cholesterol metabolism: 27, 24
- Pyrimidine catabolism: 27, 25
- Aminosugar metabolism: 27, 29
- Glycine, serine, alanine and threonine metabolism: 27, 23
- NAD metabolism: 25, 28
- Heparan sulfate degradation: 24, 6
- Transport, endoplasmic reticular: 24, 6
- Citric acid cycle: 23, 25
- Methionine and cysteine metabolism: 23, 23
- Glycosphingolipid metabolism: 23, 16
- Pentose phosphate pathway: 22, 21
- Arachidonic acid metabolism: 22, 11
- Fructose and mannose metabolism: 20, 29
- Eicosanoid metabolism: 19, 14
- Heme synthesis: 19, 10
- Triacylglycerol synthesis: 18, 30
- Lysine metabolism: 17, 44
- Purine catabolism: 16, 10
- Transport, golgi apparatus: 16, 6
- O-glycan synthesis: 15, 25
- Exchange/demand reaction: 15, 0
- N-glycan degradation: 14, 13
- Steroid biosynthesis: 13, 7
- Pyrimidine synthesis: 13, 13
- Unassigned: 13, 13
- Histidine metabolism: 13, 15
- Glutathione metabolism: 13, 16
- Transport, lysosomal: 13, 5
- Transport, nuclear: 13, 0
- Pentose and glucuronate interconversions: 12, 12
- Vitamin B6 metabolism: 12, 6
- Biotin metabolism: 12, 2
- Glutamate metabolism: 11, 12
- Alanine and aspartate metabolism: 11, 12
- Phenylalanine metabolism: 11, 14
- Transport, peroxisomal: 11, 0
- Purine synthesis: 10, 7
- beta-Alanine metabolism: 10, 14
- Propanoate metabolism: 10, 7
- Glyoxylate and dicarboxylate metabolism: 10, 10
- Linoleate metabolism: 10, 1
- Pyruvate metabolism: 10, 9
- Galactose metabolism: 8, 20
- Fatty acid biosynthesis: 8, 1
- Ubiquinone synthesis: 8, 7
- CoA synthesis: 8, 9
- Ascorbate and aldarate metabolism: 7, 7
- Oxidative phosphorylation: 7, 67
- Miscellaneous: 6, 2
- Selenoamino acid metabolism: 6, 6
- Thiamine metabolism: 6, 12
- Synthesis and degradation of ketone bodies: 5, 5
- Riboflavin metabolism: 5, 7
- Nucleotide salvage pathway: 4, 3
- Butanoate metabolism: 4, 10
- Taurine and hypotaurine metabolism: 4, 5
- Heme degradation: 4, 3
- Nitrogen Metabolism: 4, 12
- Vitamin D metabolism: 3, 2
- CoA catabolism: 3, 5
- Sulfur Metabolism: 3, 5
- Intracellular source/sink: 3, 0
- Steroid hormone biosynthesis: 2, 3
- Purine metabolism: 2, 2
- Cysteine Metabolism: 2, 4
- Retinol metabolism: 2, 2
- Heme: 2, 3
- Transport, endosomal: 2, 3
- Biomass and maintenance functions: 2, 0
- Vitamin C metabolism: 2, 2
- R group synthesis: 2, 0
- Vitamin K metabolism: 1, 1
- Vitamin A metabolism: 1, 0
- Intracellular demand: 1, 0
- TRANSPORT, LYSOSOMAL: 1, 0
- TRANSPORT, MITOCHONDRIAL: 1, 0
- FOLATE METABOLISM: 1, 1
- transport, mitochondrial: 1, 0

Biomass reaction Biomass maintenance reaction without replication precursors: 0.27519 D-Glucose 6-phosphate + 29.93 ATP + 29.83 Water + 0.036117 GTP + 0.053446 UTP + 0.039036 CTP + 0.020401 cholesterol + 0.3449 L-alanine + 0.3626 L-glutamate(1-) + 0.2448 L-aspartate(1-) + 0.2755 L-argininium(1+) + 0.2424 L-glutamine + 0.3106 Glycine + 0.02523 dGTP + 0.035 dATP + 0.1901 L-asparagine + 0.433 L-serine + 0.1067 L-cysteine + 0.1088 L-methionine + 0.2674 L-Threonine + 0.2186 L-isoleucine + 0.4616 L-leucine + 0.2967 L-valine + 0.2936 L-proline + 0.1255 L-histidine + 0.131 L-tyrosine + 0.1674 L-phenylalanine + 0.0552 L-tryptophan + 0.025686 glycogen, structure 2 (glycogenin-1,6-{7[1,4-Glc], 4[1,4-Glc]}) + 0.010837 triglyceride + 0.0182 1-phosphatidyl-1D-myo-inositol(1-) + 0.1302 Phosphatidylcholine + 0.0017 phosphatidate(2-) + 0.0214 sphingomyelin betaine + 0.3013 L-lysinium(1+) + 0.05 Phosphatidylethanolamine (gallus gallus) + 0.035 dTTP + 0.02523 dCTP + 0.0015 phosphatidylglycerol(1-) + 0.0066 cardiolipin + 0.0165 phosphatidylserine => 29.83 ADP + 29.83 proton + 29.83 hydrogenphosphate